v4.1.2 (JBiaggi/GECKO): beta-Alanine metabolism
Organism: Yarrowia lipolytica
52 reactions and 11 genes.

- 0.0616875 prot_Q6CD79 + acetaldehyde + H2O + NADP(+) => acetate + 2 H+ + NADPH in the cytoplasm. aldehyde dehydrogenase (acetaldehyde, NADP) (EC 1.2.1.4), encoded by YALI0C03025g. PMID 15256563. Reaction included due to orthology with S. cerevisiae gene, added by getModelFromHomology
- 0.0615799 prot_Q6C9V7 + acetaldehyde + H2O + NADP(+) => acetate + 2 H+ + NADPH in the cytoplasm. aldehyde dehydrogenase (acetaldehyde, NADP) (EC 1.2.1.4), encoded by YALI0D07942g. PMID 15256563. Reaction included due to orthology with S. cerevisiae gene, added by getModelFromHomology
- 0.0654201 prot_Q6C7J6 + acetaldehyde + H2O + NADP(+) => acetate + 2 H+ + NADPH in the cytoplasm. aldehyde dehydrogenase (acetaldehyde, NADP) (EC 1.2.1.4), encoded by YALI0E00264g. PMID 15256563. Reaction included due to orthology with S. cerevisiae gene, added by getModelFromHomology
- 0.0649028 prot_Q6C2W9 + acetaldehyde + H2O + NADP(+) => acetate + 2 H+ + NADPH in the cytoplasm. aldehyde dehydrogenase (acetaldehyde, NADP) (EC 1.2.1.4), encoded by YALI0F04444g. PMID 15256563. Reaction included due to orthology with S. cerevisiae gene, added by getModelFromHomology
- 0.0616875 prot_Q6CD79 [cytoplasm] + acetaldehyde [mitochondrion] + H2O [mitochondrion] + NAD [mitochondrion] => acetate [mitochondrion] + 2 H+ [mitochondrion] + NADH [mitochondrion]. aldehyde dehydrogenase (acetylaldehyde, NAD) (EC 1.2.1.5), encoded by YALI0C03025g. PMID 15256563. Reaction included due to orthology with S. cerevisiae gene, added by getModelFromHomology
- 0.0615799 prot_Q6C9V7 [cytoplasm] + acetaldehyde [mitochondrion] + H2O [mitochondrion] + NAD [mitochondrion] => acetate [mitochondrion] + 2 H+ [mitochondrion] + NADH [mitochondrion]. aldehyde dehydrogenase (acetylaldehyde, NAD) (EC 1.2.1.5), encoded by YALI0D07942g. PMID 15256563. Reaction included due to orthology with S. cerevisiae gene, added by getModelFromHomology
- 0.0654201 prot_Q6C7J6 [cytoplasm] + acetaldehyde [mitochondrion] + H2O [mitochondrion] + NAD [mitochondrion] => acetate [mitochondrion] + 2 H+ [mitochondrion] + NADH [mitochondrion]. aldehyde dehydrogenase (acetylaldehyde, NAD) (EC 1.2.1.5), encoded by YALI0E00264g. PMID 15256563. Reaction included due to orthology with S. cerevisiae gene, added by getModelFromHomology
- 0.0649028 prot_Q6C2W9 [cytoplasm] + acetaldehyde [mitochondrion] + H2O [mitochondrion] + NAD [mitochondrion] => acetate [mitochondrion] + 2 H+ [mitochondrion] + NADH [mitochondrion]. aldehyde dehydrogenase (acetylaldehyde, NAD) (EC 1.2.1.5), encoded by YALI0F04444g. PMID 15256563. Reaction included due to orthology with S. cerevisiae gene, added by getModelFromHomology
- 0.0616875 prot_Q6CD79 [cytoplasm] + acetaldehyde [mitochondrion] + H2O [mitochondrion] + NADP(+) [mitochondrion] => acetate [mitochondrion] + 2 H+ [mitochondrion] + NADPH [mitochondrion]. aldehyde dehydrogenase (acetylaldehyde, NADP) (EC 1.2.1.5), encoded by YALI0C03025g. PMID 15256563. Reaction included due to orthology with S. cerevisiae gene, added by getModelFromHomology
- 0.0615799 prot_Q6C9V7 [cytoplasm] + acetaldehyde [mitochondrion] + H2O [mitochondrion] + NADP(+) [mitochondrion] => acetate [mitochondrion] + 2 H+ [mitochondrion] + NADPH [mitochondrion]. aldehyde dehydrogenase (acetylaldehyde, NADP) (EC 1.2.1.5), encoded by YALI0D07942g. PMID 15256563. Reaction included due to orthology with S. cerevisiae gene, added by getModelFromHomology
- 0.0654201 prot_Q6C7J6 [cytoplasm] + acetaldehyde [mitochondrion] + H2O [mitochondrion] + NADP(+) [mitochondrion] => acetate [mitochondrion] + 2 H+ [mitochondrion] + NADPH [mitochondrion]. aldehyde dehydrogenase (acetylaldehyde, NADP) (EC 1.2.1.5), encoded by YALI0E00264g. PMID 15256563. Reaction included due to orthology with S. cerevisiae gene, added by getModelFromHomology
- 0.0649028 prot_Q6C2W9 [cytoplasm] + acetaldehyde [mitochondrion] + H2O [mitochondrion] + NADP(+) [mitochondrion] => acetate [mitochondrion] + 2 H+ [mitochondrion] + NADPH [mitochondrion]. aldehyde dehydrogenase (acetylaldehyde, NADP) (EC 1.2.1.5), encoded by YALI0F04444g. PMID 15256563. Reaction included due to orthology with S. cerevisiae gene, added by getModelFromHomology
- 0.0616875 prot_Q6CD79 [cytoplasm] + H2O [mitochondrion] + indol-3-ylacetaldehyde [mitochondrion] + NAD [mitochondrion] => 2 H+ [mitochondrion] + indole-3-acetate [mitochondrion] + NADH [mitochondrion]. aldehyde dehydrogenase (indole-3-acetaldehyde, NAD) (EC 1.2.1.5), encoded by YALI0C03025g. Reaction included due to orthology with S. cerevisiae gene, added by getModelFromHomology
- 0.0615799 prot_Q6C9V7 [cytoplasm] + H2O [mitochondrion] + indol-3-ylacetaldehyde [mitochondrion] + NAD [mitochondrion] => 2 H+ [mitochondrion] + indole-3-acetate [mitochondrion] + NADH [mitochondrion]. aldehyde dehydrogenase (indole-3-acetaldehyde, NAD) (EC 1.2.1.5), encoded by YALI0D07942g. Reaction included due to orthology with S. cerevisiae gene, added by getModelFromHomology
- 0.0654201 prot_Q6C7J6 [cytoplasm] + H2O [mitochondrion] + indol-3-ylacetaldehyde [mitochondrion] + NAD [mitochondrion] => 2 H+ [mitochondrion] + indole-3-acetate [mitochondrion] + NADH [mitochondrion]. aldehyde dehydrogenase (indole-3-acetaldehyde, NAD) (EC 1.2.1.5), encoded by YALI0E00264g. Reaction included due to orthology with S. cerevisiae gene, added by getModelFromHomology
- 0.0649028 prot_Q6C2W9 [cytoplasm] + H2O [mitochondrion] + indol-3-ylacetaldehyde [mitochondrion] + NAD [mitochondrion] => 2 H+ [mitochondrion] + indole-3-acetate [mitochondrion] + NADH [mitochondrion]. aldehyde dehydrogenase (indole-3-acetaldehyde, NAD) (EC 1.2.1.5), encoded by YALI0F04444g. Reaction included due to orthology with S. cerevisiae gene, added by getModelFromHomology
- 0.0616875 prot_Q6CD79 + H2O + indol-3-ylacetaldehyde + NADP(+) => 2 H+ + indole-3-acetate + NADPH in the cytoplasm. aldehyde dehydrogenase (indole-3-acetaldehyde, NADP) (EC 1.2.1.4), encoded by YALI0C03025g. Reaction included due to orthology with S. cerevisiae gene, added by getModelFromHomology
- 0.0615799 prot_Q6C9V7 + H2O + indol-3-ylacetaldehyde + NADP(+) => 2 H+ + indole-3-acetate + NADPH in the cytoplasm. aldehyde dehydrogenase (indole-3-acetaldehyde, NADP) (EC 1.2.1.4), encoded by YALI0D07942g. Reaction included due to orthology with S. cerevisiae gene, added by getModelFromHomology
- 0.0654201 prot_Q6C7J6 + H2O + indol-3-ylacetaldehyde + NADP(+) => 2 H+ + indole-3-acetate + NADPH in the cytoplasm. aldehyde dehydrogenase (indole-3-acetaldehyde, NADP) (EC 1.2.1.4), encoded by YALI0E00264g. Reaction included due to orthology with S. cerevisiae gene, added by getModelFromHomology
- 0.0649028 prot_Q6C2W9 + H2O + indol-3-ylacetaldehyde + NADP(+) => 2 H+ + indole-3-acetate + NADPH in the cytoplasm. aldehyde dehydrogenase (indole-3-acetaldehyde, NADP) (EC 1.2.1.4), encoded by YALI0F04444g. Reaction included due to orthology with S. cerevisiae gene, added by getModelFromHomology
- 0.0616875 prot_Q6CD79 [cytoplasm] + H2O [mitochondrion] + indol-3-ylacetaldehyde [mitochondrion] + NADP(+) [mitochondrion] => 2 H+ [mitochondrion] + indole-3-acetate [mitochondrion] + NADPH [mitochondrion]. aldehyde dehydrogenase (indole-3-acetaldehyde, NADP) (EC 1.2.1.5), encoded by YALI0C03025g. PMID 9675847. Reaction included due to orthology with S. cerevisiae gene, added by getModelFromHomology
- 0.0615799 prot_Q6C9V7 [cytoplasm] + H2O [mitochondrion] + indol-3-ylacetaldehyde [mitochondrion] + NADP(+) [mitochondrion] => 2 H+ [mitochondrion] + indole-3-acetate [mitochondrion] + NADPH [mitochondrion]. aldehyde dehydrogenase (indole-3-acetaldehyde, NADP) (EC 1.2.1.5), encoded by YALI0D07942g. PMID 9675847. Reaction included due to orthology with S. cerevisiae gene, added by getModelFromHomology
- 0.0654201 prot_Q6C7J6 [cytoplasm] + H2O [mitochondrion] + indol-3-ylacetaldehyde [mitochondrion] + NADP(+) [mitochondrion] => 2 H+ [mitochondrion] + indole-3-acetate [mitochondrion] + NADPH [mitochondrion]. aldehyde dehydrogenase (indole-3-acetaldehyde, NADP) (EC 1.2.1.5), encoded by YALI0E00264g. PMID 9675847. Reaction included due to orthology with S. cerevisiae gene, added by getModelFromHomology
- 0.0649028 prot_Q6C2W9 [cytoplasm] + H2O [mitochondrion] + indol-3-ylacetaldehyde [mitochondrion] + NADP(+) [mitochondrion] => 2 H+ [mitochondrion] + indole-3-acetate [mitochondrion] + NADPH [mitochondrion]. aldehyde dehydrogenase (indole-3-acetaldehyde, NADP) (EC 1.2.1.5), encoded by YALI0F04444g. PMID 9675847. Reaction included due to orthology with S. cerevisiae gene, added by getModelFromHomology
- 0.2961 prot_Q6CD79 + H2O + NAD + phenylacetaldehyde => 2 H+ + NADH + phenylacetic acid in the cytoplasm. aldehyde dehydrogenase (phenylacetaldehyde, NAD) (EC 1.2.1.3), encoded by YALI0C03025g. PMID 8801420. Reaction included due to bidirectional BLAST with S. cerevisiae gene, added by getModelFromHomology
- 0.295583 prot_Q6C9V7 + H2O + NAD + phenylacetaldehyde => 2 H+ + NADH + phenylacetic acid in the cytoplasm. aldehyde dehydrogenase (phenylacetaldehyde, NAD) (EC 1.2.1.3), encoded by YALI0D07942g. PMID 8801420. Reaction included due to bidirectional BLAST with S. cerevisiae gene, added by getModelFromHomology
- 0.314017 prot_Q6C7J6 + H2O + NAD + phenylacetaldehyde => 2 H+ + NADH + phenylacetic acid in the cytoplasm. aldehyde dehydrogenase (phenylacetaldehyde, NAD) (EC 1.2.1.3), encoded by YALI0E00264g. PMID 8801420. Reaction included due to bidirectional BLAST with S. cerevisiae gene, added by getModelFromHomology
- 0.311533 prot_Q6C2W9 + H2O + NAD + phenylacetaldehyde => 2 H+ + NADH + phenylacetic acid in the cytoplasm. aldehyde dehydrogenase (phenylacetaldehyde, NAD) (EC 1.2.1.3), encoded by YALI0F04444g. PMID 8801420. Reaction included due to bidirectional BLAST with S. cerevisiae gene, added by getModelFromHomology
- 0.0616875 prot_Q6CD79 [cytoplasm] + 4-aminobutanal [mitochondrion] + H2O [mitochondrion] + NAD [mitochondrion] => gamma-aminobutyrate [mitochondrion] + 2 H+ [mitochondrion] + NADH [mitochondrion]. Aminobutyraldehyde dehydrogenase (EC 1.2.1.5), encoded by YALI0C03025g.
- 0.0615799 prot_Q6C9V7 [cytoplasm] + 4-aminobutanal [mitochondrion] + H2O [mitochondrion] + NAD [mitochondrion] => gamma-aminobutyrate [mitochondrion] + 2 H+ [mitochondrion] + NADH [mitochondrion]. Aminobutyraldehyde dehydrogenase (EC 1.2.1.5), encoded by YALI0D07942g.
- 0.0654201 prot_Q6C7J6 [cytoplasm] + 4-aminobutanal [mitochondrion] + H2O [mitochondrion] + NAD [mitochondrion] => gamma-aminobutyrate [mitochondrion] + 2 H+ [mitochondrion] + NADH [mitochondrion]. Aminobutyraldehyde dehydrogenase (EC 1.2.1.5), encoded by YALI0E00264g.
- 0.0649028 prot_Q6C2W9 [cytoplasm] + 4-aminobutanal [mitochondrion] + H2O [mitochondrion] + NAD [mitochondrion] => gamma-aminobutyrate [mitochondrion] + 2 H+ [mitochondrion] + NADH [mitochondrion]. Aminobutyraldehyde dehydrogenase (EC 1.2.1.5), encoded by YALI0F04444g.
- N(1)-acetylspermine + 0.337806 prot_Q6CDJ6 + H2O + oxygen => N(1)-acetylspermidine + 3-aminopropanal + hydrogen peroxide in the cytoplasm. poylamine oxidase (EC 1.5.3.17), encoded by YALI0B23430g. PMID 12670477. Reaction curated in iYali4.0
- N(1)-acetylspermidine + 0.337806 prot_Q6CDJ6 + H2O + oxygen => N-acetylputrescine + 3-aminopropanal + hydrogen peroxide in the cytoplasm. polyamine oxidase (EC 1.5.3.17), encoded by YALI0B23430g. PMID 12670477. Reaction curated in iYali4.0
- 0.0616875 prot_Q6CD79 + 3-aminopropanal + H2O + NAD => beta-alanine + 2 H+ + NADH in the cytoplasm. aldehyde dehydrogenase (3-aminopropanal, NAD) (EC 1.2.1.3), encoded by YALI0C03025g. PMID 12586697. Reaction included due to bidirectional BLAST with S. cerevisiae gene, added by getModelFromHomology
- 3.08897 prot_Q6CFK9 + (R)-pantoate + ATP + beta-alanine => (R)-pantothenate + AMP + diphosphate + H+ in the cytoplasm. pantothenate synthase (EC 6.3.2.1), encoded by YALI0B06006g. Reaction included due to orthology and bidirectional BLAST with S. cerevisiae gene, added by getModelFromHomology
- 0.0615799 prot_Q6C9V7 + 3-aminopropanal + H2O + NAD => beta-alanine + 2 H+ + NADH in the cytoplasm. aldehyde dehydrogenase (3-aminopropanal, NAD) (EC 1.2.1.3), encoded by YALI0D07942g. PMID 12586697. Reaction included due to bidirectional BLAST with S. cerevisiae gene, added by getModelFromHomology
- 0.0654201 prot_Q6C7J6 + 3-aminopropanal + H2O + NAD => beta-alanine + 2 H+ + NADH in the cytoplasm. aldehyde dehydrogenase (3-aminopropanal, NAD) (EC 1.2.1.3), encoded by YALI0E00264g. PMID 12586697. Reaction included due to bidirectional BLAST with S. cerevisiae gene, added by getModelFromHomology
- 0.0649028 prot_Q6C2W9 + 3-aminopropanal + H2O + NAD => beta-alanine + 2 H+ + NADH in the cytoplasm. aldehyde dehydrogenase (3-aminopropanal, NAD) (EC 1.2.1.3), encoded by YALI0F04444g. PMID 12586697. Reaction included due to bidirectional BLAST with S. cerevisiae gene, added by getModelFromHomology
- 0.566629 prot_Q6C706 + putrescine + S-adenosylmethioninamine => 5'-S-methyl-5'-thioadenosine + H+ + spermidine in the cytoplasm. spermidine synthase (EC 2.5.1.16), encoded by YALI0E04763g.
- 0.60277 prot_Q6C706 + S-adenosylmethioninamine + spermidine => 5'-S-methyl-5'-thioadenosine + H+ + spermine in the cytoplasm. spermine synthase (EC 2.5.1.22), encoded by YALI0E04763g.
- 0.337806 prot_Q6CDJ6 + H2O + oxygen + spermine => 3-aminopropanal + hydrogen peroxide + spermidine in the cytoplasm. poylamine oxidase (EC 1.5.3.17), encoded by YALI0B23430g. PMID 12670477. Reaction curated in iYali4.0
- 0.402019 prot_Q6C3P7 + S-adenosylmethioninamine + spermidine => 5'-S-methyl-5'-thioadenosine + H+ + spermine in the cytoplasm. spermine synthase (EC 2.5.1.22), encoded by YALI0E33143g.
- 0.402019 prot_Q6C3P7 + putrescine + S-adenosylmethioninamine => 5'-S-methyl-5'-thioadenosine + H+ + spermidine in the cytoplasm. spermidine synthase (EC 2.5.1.16), encoded by YALI0E33143g.
- 0.0616875 prot_Q6CD79 + acetaldehyde + H2O + NAD => acetate + H+ + NADH in the cytoplasm. acetaldehyde dehydrogenase (EC 1.2.1.3), encoded by YALI0C03025g. Reaction included due to bidirectional BLAST with S. cerevisiae gene, added by getModelFromHomology
- 0.0615799 prot_Q6C9V7 + acetaldehyde + H2O + NAD => acetate + H+ + NADH in the cytoplasm. acetaldehyde dehydrogenase (EC 1.2.1.3), encoded by YALI0D07942g. Reaction included due to bidirectional BLAST with S. cerevisiae gene, added by getModelFromHomology
- 0.0654201 prot_Q6C7J6 + acetaldehyde + H2O + NAD => acetate + H+ + NADH in the cytoplasm. acetaldehyde dehydrogenase (EC 1.2.1.3), encoded by YALI0E00264g. Reaction included due to bidirectional BLAST with S. cerevisiae gene, added by getModelFromHomology
- 0.0649028 prot_Q6C2W9 + acetaldehyde + H2O + NAD => acetate + H+ + NADH in the cytoplasm. acetaldehyde dehydrogenase (EC 1.2.1.3), encoded by YALI0F04444g. Reaction included due to bidirectional BLAST with S. cerevisiae gene, added by getModelFromHomology
- 0.286032 prot_Q6C2F2 + H+ + L-aspartate => beta-alanine + CO2 in the cytoplasm. L-aspartate 1-carboxy-lyase (beta-alanine-forming) (EC 4.1.1.15), encoded by YALI0F08415g. Reaction included from KEGG
- 0.255723 prot_Q6CBP5 + H+ + L-aspartate => beta-alanine + CO2 in the cytoplasm. L-aspartate 1-carboxy-lyase (beta-alanine-forming) (EC 4.1.1.15), encoded by YALI0C16753g. Reaction included from KEGG
- 0.32122 prot_Q6C5G6 + 2-oxoglutarate + gamma-aminobutyrate => L-glutamate + succinic semialdehyde in the cytoplasm. 4-aminobutyrate transaminase (EC 2.6.1.19), encoded by YALI0E18238g. PMID 10590462. Reaction included due to bidirectional BLAST with S. cerevisiae gene, added by getModelFromHomology
- 0.286032 prot_Q6C2F2 + H+ + L-glutamate => CO2 + gamma-aminobutyrate in the cytoplasm. glutamate decarboxylase (EC 4.1.1.15), encoded by YALI0F08415g. PMID 11031268. Reaction included due to orthology and bidirectional BLAST with S. cerevisiae gene, added by getModelFromHomology